# De Novo Triacylglycerol Biosynthesis TG(i-21:0/i-24:0/14:0) (PW166683)

Organism: Bos taurus
Category: Metabolic
Propagated by homology from PW042457

## Description
A triglyceride (TG, triacylglycerol, TAG, or triacylglyceride) is an ester derived from glycerol and three fatty acids. Triglycerides are the main constituents of body fat in humans and other animals, as well as vegetable fat. They are also present in the blood to enable the bidirectional transference of adipose fat and blood glucose from the liver, and are a major component of human skin oils. (Wikipedia) De novo biosynthesis of triglycerides is also known as the phosphatidic acid pathway, and it is mainly associated with the liver and adipose tissue. All membrane-localized enzymes are coloured dark green in the image. First, dihydroxyacetone phosphate (or glycerone phosphate) from glycolysis is used by the cytosolic enzyme glycerol-3-phosphate dehydrogenase [NAD(+)] to synthesize sn-glycerol 3-phosphate. Second, the mitochondrial outer membrane enzyme glycerol-3-phosphate acyltransferase esterifies an acyl-group to the sn-1 position of sn-glycerol 3-phosphate to form 1-acyl-sn-glycerol 3-phosphate (lysophosphatidic acid or LPA). The next three steps are localized to the endoplasmic reticulum membrane. The enzyme 1-acyl-sn-glycerol-3-phosphate acyltransferase converts LPA into phosphatidic acid (1,2-diacyl-sn-glycerol 3-phosphate) by esterifying an acyl-group to the sn-2 position of the glycerol backbone. Next, magnesium-dependent phosphatidate phosphatase catalyzes the conversion of phosphatidic acid into diacylglycerol. Last, the enzyme diacylglycerol O-acyltransferase synthesizes triacylglycerol from diacylglycerol and a fatty acyl-CoA.

## Reactions among these elements
1. Dihydroxyacetone phosphate + NADH => Glycerol 3-phosphate + NAD; catalyst: Glycerol-3-phosphate dehydrogenase [NAD(+)], cytoplasmic (GPD1)
2. Isoheneicosanoyl-CoA + Glycerol 3-phosphate => Coenzyme A + LysoPA(i-21:0/0:0); catalyst: Glycerol-3-phosphate acyltransferase (GNPAT)
3. LysoPA(i-21:0/0:0) + Isotetracosanoyl-CoA => Coenzyme A + PA(i-21:0/i-24:0); catalyst: 1-Acyl-sn-glycerol-3-phosphate acyltransferase (AGPAT1)
4. PA(i-21:0/i-24:0) + Water => DG(i-21:0/i-24:0/0:0) + Phosphate; catalyst: Phosphatidate phosphatase
5. DG(i-21:0/i-24:0/0:0) + Tetradecanoyl-CoA  => TG(i-21:0/i-24:0/14:0) + Coenzyme A; catalyst: Diacylglycerol O-acyltransferase

## Proteins
Glycerol-3-phosphate dehydrogenase [NAD(+)], cytoplasmic (GPD1, Q5EA88)

## Metabolites
Coenzyme A; DG(i-21:0/i-24:0/0:0); Dihydroxyacetone phosphate; Glycerol 3-phosphate; Hydrogen Ion; Isoheneicosanoyl-CoA; Isotetracosanoyl-CoA; LysoPA(i-21:0/0:0); NAD; NADH; PA(i-21:0/i-24:0); Phosphate; Tetradecanoyl-CoA ; TG(i-21:0/i-24:0/14:0); Water